AGORA2 Staphylococcus aureus M0045: Fructose and mannose metabolism
Organism: Staphylococcus aureus M0045
6 reactions and 6 genes.

1. D-Fructose 1-Phosphate D-Glyceraldehyde-3-Phosphate-Lyase, EC 4.1.2.13
   D-Fructose 1-phosphate <-> Dihydroxyacetone phosphate + D-Glyceraldehyde  (cytosol)
   Genes: SWI_RS06590
   Rhea 30854; KEGG R02568; MetaNetX MNXR99460

2. Hexokinase (D-Mannose:ATP), EC 2.7.1.1, 2.7.1.7
   ATP + D-Mannose -> ADP + H+ + D-Mannose 6-phosphate  (cytosol)
   Rhea 11031; KEGG R01326; MetaNetX MNXR95795

3. Mannose-6-Phosphate Isomerase, EC 5.3.1.8
   D-Mannose 6-phosphate <-> D-Fructose 6-phosphate  (cytosol)
   Genes: SWI_RS09125 or SWI_RS06680
   KEGG R01819; MetaNetX MNXR101382

4. mannitol-1-phosphate 5-dehydrogenase, EC 1.1.1.17
   D-Mannitol 1-phosphate + NAD+ <-> D-Fructose 6-phosphate + H+ + NADH  (cytosol)
   Genes: SWI_RS06735
   MetaNetX MNXR83262

5. Phosphomannomutase, EC 5.4.2.8
   D-Mannose 1-phosphate <-> D-Mannose 6-phosphate  (cytosol)
   Genes: SWI_RS08380
   Rhea 11143; KEGG R01818; MetaNetX MNXR101729

6. Hexokinase (D-Fructose:ATP), EC 2.7.1.1, 2.7.1.4
   ATP + D-Fructose -> ADP + D-Fructose 6-phosphate + H+  (cytosol)
   Genes: SWI_RS06140
   KEGG R00867; MetaNetX MNXR100614

Genes: SWI_RS06590, SWI_RS06140, SWI_RS06735, SWI_RS09125, SWI_RS06680, SWI_RS08380